Nostoc-punctiforme (paromita98/RECONSTRUCTION-OF-GENOME-SCALE-METABOLIC-MODEL): succinate to cytochrome bd oxidase electron transfer
Organism: Nostoc punctiforme
6 reactions and 1 gene.

1. fumarate reductase (rxn08527_c0), EC 1.3.5.1
   Fumarate + Menaquinol 8 -> Succinate + Menaquinone 8  (cytosol)
   Genes: NC_010628_1_3432224_3430503

2. fumarate reductase complex (i.e. FRD, involved in anaerobic respiration, repressed in aerobic respiration) (rxn09272_c0), EC 1.3.5.1
   Succinate + Ubiquinone-8 -> Fumarate + Ubiquinol-8  (cytosol)
   Genes: NC_010628_1_3432224_3430503

3. fumarate reductase (rxn08528_c0), EC 1.3.5.1
   Fumarate + 2-Demethylmenaquinol 8 -> Succinate + 2-Demethylmenaquinone 8  (cytosol)
   Genes: NC_010628_1_3432224_3430503

4. Succinic dehydrogenase (rxn09417_c0), EC 1.3.5.1
   Succinate + Ubiquinone-6 -> Fumarate + Ubiquinol-6  (cytosol)
   Genes: NC_010628_1_3432224_3430503

5. succinate dehydrogenase (menaquinol 7:0 proton) (rxn13706_c0), EC 1.3.5.1
   Fumarate [cytosol] + mql7 [extracellular space] <-> Succinate [cytosol] + Menaquinone 7 [extracellular space]
   Genes: NC_010628_1_3432224_3430503

6. succinate dehydrogenase (methylmenaquinol 7: 0proton) (rxn13707_c0), EC 1.3.5.1
   Fumarate [cytosol] + methymenaquinol 7 [extracellular space] -> Succinate [cytosol] + methylmenaquinone 7 [extracellular space]
   Genes: NC_010628_1_3432224_3430503